AGORA2 Klebsiella quasipneumoniae 700603: NAD metabolism
Organism: Klebsiella quasipneumoniae 700603
22 reactions and 30 genes.
Reactions are grouped by the subsystem they have in other AGORA2 strains.

- L-aspartate + H2O + O2 → Hydrogen peroxide + Ammonium + Oxaloacetate in the cytoplasm. L-aspartate oxidase (EC 1.4.3.16), encoded by WP_004206725.1 or KP700603_RS23580 or WP_004201819.1.
- L-aspartate + Fumarate → H+ + Iminoaspartate + Succinate in the cytoplasm. L-aspartate oxidase (EC 1.4.3.16), no gene assigned.
- Dihydroxyacetone phosphate + Iminoaspartate → 2 H2O + phosphate + quinolinate(2-) in the cytoplasm. quinolinate synthase (EC 4.1.99.-), encoded by 1276653.3.1188.peg.
- 2 H+ + 5-Phospho-alpha-D-ribose 1-diphosphate + quinolinate(2-) → CO2 + Nicotinate D-ribonucleotide + Diphosphate in the cytoplasm. Nicotinate-Nucleotide Diphosphorylase (Carboxylating) (EC 2.4.2.19), encoded by 1276653.3.2703.peg.
- ATP + H+ + Nicotinate D-ribonucleotide → Deamino-NAD+ + Diphosphate in the cytoplasm. Nicotinate-Nucleotide Adenylyltransferase (EC 2.7.7.1, 2.7.7.18), encoded by 1276653.3.1110_4.peg.
- ATP + Deamino-NAD+ + Ammonium → AMP + H+ + NAD+ + Diphosphate in the cytoplasm. NAD synthase (nh3) (EC 6.3.1.5, 6.3.5.1), encoded by 1276653.3.2232.peg.
- ATP + Deamino-NAD+ + L-glutamine + H2O → AMP + L-glutamate + H+ + NAD+ + Diphosphate in the cytoplasm. NAD Synthase (Glutamine-Hydrolysing) (EC 6.3.5.1), encoded by WP_032425779.1.
- Deamino-NAD+ + H2O ⇌ AMP + 2 H+ + Nicotinate D-ribonucleotide in the cytoplasm. Deamino-NAD+ Nucleotidohydrolase (EC 3.6.1.9), encoded by WP_023319345.1.
- 5,6-Dimethylbenzimidazole + Nicotinate D-ribonucleotide → N1-(5-Phospho-alpha-D-ribosyl)-5,6-dimethylbenzimidazole + H+ + Nicotinate in the cytoplasm. Nicotinate-nucleotide dimethylbenzimidazole phosphoribosyltransferase (EC 2.4.2.21), encoded by KP700603_RS16085 or WP_004205513.1 or WP_004203541.1 or KP700603_RS07635.
- H+ + Nicotinate + 5-Phospho-alpha-D-ribose 1-diphosphate → Nicotinate D-ribonucleotide + Diphosphate in the cytoplasm. NAPRTase (EC 2.4.2.11), encoded by WP_004201408.1 or KP700603_RS25300.
- H2O + Nicotinate D-ribonucleotide → Nicotinate D-ribonucleoside + phosphate in the cytoplasm. Nicotinate D-Ribonucleotide Phosphohydrolase (EC 3.1.3.-, 3.1.3.5), encoded by KP700603_RS11020.
- H+ + Nicotinate + alpha-D-Ribose 1-phosphate ⇌ Nicotinate D-ribonucleoside + phosphate in the cytoplasm. nucleotide phosphatase (EC 2.4.2.1), encoded by KP700603_RS13255 or WP_004886539.1.
- L-aspartate + O2 → Hydrogen peroxide + H+ + Iminoaspartate in the cytoplasm. L-aspartate oxidase (EC 1.4.3.16), encoded by 1276653.3.474.peg.
- H2O + NAD+ → AMP + 2 H+ + NMN in the cytoplasm. NAD diphosphatase (EC 3.6.1.22, 3.6.1.9), encoded by WP_023319345.1.
- ATP + H+ + NMN → NAD+ + Diphosphate in the cytoplasm. nicotinamide-nucleotide adenylyltransferase (EC 2.7.7.1, 2.7.7.18), encoded by KP700603_RS13230 or KP700603_RS20455.
- ADP + H+ + NMN → ATP + N-Ribosylnicotinamide in the cytoplasm. NMN phosphatase (EC 3.1.3.2), encoded by KP700603_RS13230 or KP700603_RS13085.
- phosphate + N-Ribosylnicotinamide ⇌ H+ + Nicotinamide + alpha-D-Ribose 1-phosphate in the cytoplasm. Purine-Nucleoside Phosphorylase (EC 2.4.2.-, 2.4.2.1), encoded by KP700603_RS13255 or WP_004886539.1.
- H2O + Nicotinamide → Nicotinate + Ammonium in the cytoplasm. nicotinamidase (EC 3.5.1.19), encoded by KP700603_RS15030.
- ATP + NAD+ → ADP + H+ + NADP+ in the cytoplasm. NAD Kinase (EC 2.7.1.23), encoded by KP700603_RS01190.
- dTTP + NAD+ → dTDP + H+ + NADP+ in the cytoplasm. NAD kinase (dTTP) (EC 2.7.1.23), encoded by KP700603_RS01190.
- H2O + NADP+ → NAD+ + phosphate in the cytoplasm. NADP phosphatase (EC 3.1.3.-, 3.1.3.1, 3.1.3.2), encoded by WP_004203436.1.
- NAD+ + NADPH ⇌ NADH + NADP+ in the cytoplasm. NAD(P) transhydrogenase (B-specific) (EC 1.6.1.1), encoded by WP_002883016.1 or KP700603_RS15440 or KP700603_RS00940 or WP_004887040.1 or KP700603_RS00945.

Genes: WP_004206725.1, KP700603_RS23580, WP_004201819.1, 1276653.3.474.peg, WP_023319345.1, KP700603_RS01190, WP_004203436.1, 1276653.3.2232.peg, WP_032425779.1, WP_004201408.1, KP700603_RS25300, KP700603_RS13230, KP700603_RS20455, KP700603_RS13085, KP700603_RS15030, 1276653.3.1110_4.peg, KP700603_RS16085, WP_004205513.1, WP_004203541.1, KP700603_RS07635, 1276653.3.2703.peg, KP700603_RS13255, WP_004886539.1, KP700603_RS11020, 1276653.3.1188.peg, WP_002883016.1, KP700603_RS15440, KP700603_RS00940, WP_004887040.1, KP700603_RS00945